Automatically generated model for Zebrafish-Full-dko - Zebrafish-Full-dko (SimonLammmm/ad-pd-retinoid): genome-scale metabolic model of an organism or community that the file does not name
File Zebrafish-Full-dko.sbml.xml in the GitHub repository SimonLammmm/ad-pd-retinoid.

The model has 1183 reactions, 832 metabolites and 0 genes. Metabolites by compartment: cytoplasm 368, mitochondrial matrix 199, extracellular space 109, membrane 68, endoplasmic reticulum lumen 34, peroxisomal matrix 24, nucleoplasm 10, Golgi apparatus lumen 6, lysosomal lumen 5, mitochondrial inner membrane 5, endoplasmic reticulum membrane 3, mitochondrial intermembrane space 1.
The model file names no subsystems; reactions are grouped by the subsystem or pathway that their identifiers have in BiGG, VMH, KEGG or MetaCyc, so a group may be only a fragment of its pathway.

Subsystems (reactions, genes):
- Transport, extracellular: 158, 0
- Transport, Mitochondrial: 87, 0
- Nucleotide Salvage Pathway: 57, 0
- Transport: 46, 0
- Glycerophospholipid metabolism: 43, 0
- Purine metabolism: 29, 0
- Glycolysis / Gluconeogenesis: 29, 0
- Inositol phosphate metabolism: 29, 0
- Arginine and proline metabolism: 28, 0
- Nucleotides: 24, 0
- Sphingolipid metabolism: 24, 0
- Pyrimidine metabolism: 22, 0
- Fatty acid elongation: 21, 0
- Valine, leucine, and isoleucine metabolism: 20, 0
- Citric Acid Cycle: 19, 0
- Pyruvate metabolism: 18, 0
- Drug metabolism - cytochrome P450: 18, 0
- Purine and Pyrimidine Biosynthesis: 17, 0
- Steroid hormone biosynthesis: 17, 0
- Exchange and demand reactions: 17, 0
- Tyrosine metabolism: 16, 0
- Metabolism of xenobiotics by cytochrome P450: 16, 0
- Starch and sucrose metabolism: 14, 0
- Cofactor and Prosthetic Group Biosynthesis: 14, 0
- Alternate Carbon Metabolism: 14, 0
- Folate Metabolism: 14, 0
- Reactions with no subsystem: 13, 0
- Glycerolipid metabolism: 13, 0
- Valine, leucine and isoleucine degradation: 13, 0
- Pyrimidine synthesis: 11, 0
- Pentose phosphate pathway: 10, 0
- Fatty acid oxidation: 10, 0
- Oxidative Phosphorylation: 9, 0
- Ether lipid metabolism: 9, 0
- Fatty acid elongation in mitochondria: 9, 0
- Urea cycle/amino group metabolism: 8, 0
- Glutamate metabolism: 8, 0
- Glycine, serine and threonine metabolism: 8, 0
- Lysine degradation: 7, 0
- Fatty Acid Degradation: 7, 0
- Steroid biosynthesis: 7, 0
- VITAMIN A METABOLISM: 7, 0
- Cholesterol metabolism: 6, 0
- Alanine, aspartate and glutamate metabolism: 5, 0
- Fatty Acid Metabolism: 5, 0
- Alanine and Aspartate Metabolism: 5, 0
- Galactose metabolism: 5, 0
- Glycine and Serine Metabolism: 5, 0
- Citrate cycle (TCA cycle): 5, 0
- One carbon pool by folate: 5, 0
- Histidine metabolism: 5, 0
- NAD Metabolism: 5, 0
- Biosynthesis of unsaturated fatty acids: 5, 0
- Transport, Peroxisomal: 5, 0
- Nicotinate and nicotinamide metabolism: 4, 0
- Methionine Metabolism: 4, 0
- Vitamin B6 metabolism: 4, 0
- Cell Envelope Biosynthesis: 4, 0
- Lysine metabolism: 4, 0
- Fructose and mannose metabolism: 4, 0
- Terpenoid backbone biosynthesis: 4, 0
- Butanoate metabolism: 4, 0
- Aminosugar metabolism: 4, 0
- Fatty acid activation: 4, 0
- Fatty acid biosynthesis: 4, 0
- Lysine biosynthesis: 4, 0
- Arachidonic acid metabolism: 4, 0
- alpha-Linolenic acid metabolism: 4, 0
- Transport, Nuclear: 3, 0
- Glyoxylate and dicarboxylate metabolism: 3, 0
- Phenylalanine metabolism: 3, 0
- Propanoate metabolism: 3, 0
- beta-Alanine metabolism: 3, 0
- Pyrimidine catabolism: 3, 0
- Folate biosynthesis: 3, 0
- Methylglyoxal Metabolism: 3, 0
- Pentose and glucuronate interconversions: 3, 0
- Tryptophan metabolism: 3, 0
- Linoleic acid metabolism: 3, 0
- Transport, Endoplasmic Reticular: 3, 0
- Transport, Golgi Apparatus: 3, 0
- Porphyrin and chlorophyll metabolism: 2, 0
- Nitrogen metabolism: 2, 0
- Anaplerotic Reactions: 2, 0
- Membrane Lipid Metabolism: 2, 0
- Cysteine Metabolism: 2, 0
- Vitamin B2 metabolism: 2, 0
- Thiamine metabolism: 2, 0
- Nucleotide interconversion: 2, 0
- Aminosugars metabolism: 2, 0
- Squalene and cholesterol synthesis: 2, 0
- Heme Degradation: 2, 0
- Biosynthesis of steroids: 2, 0
- COA SYNTHESIS: 2, 0
- Purine synthesis: 2, 0
- Drug metabolism - other enzymes: 2, 0
- Transport, Lysosomal: 2, 0
- ROS Detoxification: 2, 0
- Carnitine shuttle: 2, 0
- Methionine and cysteine metabolism: 1, 0
- UREA CYCLE: 1, 0
- Glutathione metabolism: 1, 0
- Amino sugar and nucleotide sugar metabolism: 1, 0
- Nucleotide Metabolism: 1, 0
- Redox Metabolism: 1, 0
- Inorganic Ion Transport and Metabolism: 1, 0
- Tyrosine, Tryptophan, and Phenylalanine Metabolism: 1, 0
- Ubiquinone and other terpenoid-quinone biosynthesis: 1, 0
- Threonine and Lysine Metabolism: 1, 0
- Glycine, serine, alanine, and threonine metabolism: 1, 0
- Murein Recycling: 1, 0
- Glyoxylate Metabolism: 1, 0
- Tetrahydrobiopterin: 1, 0
- TETRAHYDROBIOPTERIN METABOLISM: 1, 0
- Homogentisate Pathway: 1, 0
- Sterol Biosynthesis: 1, 0
- Purine catabolism: 1, 0
- Cell Wall/Membrane/Envelope Metabolism: 1, 0
- Steroid Metabolism: 1, 0
- Other Amino Acid Metabolism: 1, 0
- Aromatic Acid Breakdown: 1, 0
- Retinol metabolism: 1, 0
- IMP Biosynthesis: 1, 0
- Biotin metabolism: 1, 0
- Cell wall biosynthesis: 1, 0
- Sterol Metabolism: 1, 0
- Proline Metabolism: 1, 0
- SPERMINE DEGRADATION: 1, 0
- Expanded DAG metabolism: 1, 0
- Heme Biosynthesis: 1, 0